Pathway: Metabolic pathways - Burkholderia cenocepacia DWS 37E-2 (part 4 of 10)
KEGG pathway bcew01100
Organism: Burkholderia cenocepacia DWS 37E-2 (Prokaryotes > Bacteria > Betaproteobacteria > Burkholderia)
Projected from a reference pathway through KEGG orthologs, so not all of it need apply to this organism.
Only part of this genome's gene assignments is listed here.

## Homoprotocatechuate degradation, homoprotocatechuate => 2-oxohept-3-enedioate (module M00533, complete in this genome)
(4) 5-Carboxy-2-oxohept-3-enedioate <=> 2-Hydroxyhepta-2,4-dienedioate. 5-Carboxy-2-oxohept-3-enedioate <=> 2-Hydroxyhepta-2,4-dienedioate + CO2 (R04380, EC 4.1.1.68). Catalysed by 5-oxopent-3-ene-1,2,5-tricarboxylate decarboxylase / 2-hydroxyhepta-2,4-diene-1,7-dioate isomerase: hpaG (DM40_4255), hpaG (DM40_4256).
(5) 2-Hydroxyhepta-2,4-dienedioate <=> 2-Oxohept-3-enedioate. 2-Oxohept-3-enedioate <=> 2-Hydroxyhepta-2,4-dienedioate (R04134, EC 5.3.3.-). Catalysed by 5-oxopent-3-ene-1,2,5-tricarboxylate decarboxylase / 2-hydroxyhepta-2,4-diene-1,7-dioate isomerase: hpaG.

## Galactonate degradation, De Ley-Doudoroff pathway, galactonate => glycerate-3P (module M00552, complete in this genome)
(1) D-Galactonate <=> 2-Dehydro-3-deoxy-D-galactonate. D-Galactonate <=> 2-Dehydro-3-deoxy-D-galactonate + H2O (R03033, EC 4.2.1.6). Catalysed by galactonate dehydratase: DM40_291.
(2) 2-Dehydro-3-deoxy-D-galactonate <=> 2-Dehydro-3-deoxy-6-phospho-D-galactonate. ATP + 2-Dehydro-3-deoxy-D-galactonate <=> ADP + 2-Dehydro-3-deoxy-6-phospho-D-galactonate (R03387, EC 2.7.1.58). Catalysed by 2-dehydro-3-deoxygalactonokinase: DM40_1322.
(3) 2-Dehydro-3-deoxy-6-phospho-D-galactonate <=> D-Glyceraldehyde 3-phosphate. 2-Dehydro-3-deoxy-6-phospho-D-galactonate <=> Pyruvate + D-Glyceraldehyde 3-phosphate (R01064, EC 4.1.2.21). Catalysed by 2-dehydro-3-deoxyphosphogalactonate aldolase: DM40_1323.
(4) D-Glyceraldehyde 3-phosphate <=> 3-Phospho-D-glyceroyl phosphate. Reaction R01061 (gap), as in step 6 of module M00001.
(5) 3-Phospho-D-glyceroyl phosphate <=> 3-Phospho-D-glycerate. Reaction R01512 (DM40_259), as in step 7 of module M00001.

## Arginine succinyltransferase pathway, arginine => glutamate (module M00879, complete in this genome)
(1) L-Arginine <=> N2-Succinyl-L-arginine. Succinyl-CoA + L-Arginine <=> CoA + N2-Succinyl-L-arginine (R00832, EC 2.3.1.109). Catalysed by arginine N-succinyltransferase: aruF (DM40_1845), astA (DM40_1846).
(2) N2-Succinyl-L-arginine <=> N2-Succinyl-L-ornithine. N2-Succinyl-L-arginine + 2 H2O <=> N2-Succinyl-L-ornithine + CO2 + 2 Ammonia (R04189, EC 3.5.3.23). Catalysed by succinylarginine dihydrolase: astB (DM40_1848).
(3) N2-Succinyl-L-ornithine <=> N-Succinyl-L-glutamate 5-semialdehyde. N2-Succinyl-L-ornithine + 2-Oxoglutarate <=> N-Succinyl-L-glutamate 5-semialdehyde + L-Glutamate (R04217, EC 2.6.1.81). Catalysed by succinylornithine aminotransferase: astC (DM40_1844).
(4) N-Succinyl-L-glutamate 5-semialdehyde <=> N-Succinyl-L-glutamate. N-Succinyl-L-glutamate 5-semialdehyde + NAD+ + H2O <=> N-Succinyl-L-glutamate + NADH + H+ (R05049, EC 1.2.1.71). Catalysed by succinylglutamic semialdehyde dehydrogenase: astD (DM40_1847).
(5) N-Succinyl-L-glutamate <=> L-Glutamate. N-Succinyl-L-glutamate + H2O <=> L-Glutamate + Succinate (R00411, EC 3.5.1.96). Catalysed by succinylglutamate desuccinylase: astE (DM40_1849).

## Molybdenum cofactor biosynthesis, GTP => molybdenum cofactor (module M00880, complete in this genome)
(1) GTP <=> (8S)-3',8-Cyclo-7,8-dihydroguanosine 5'-triphosphate. GTP + S-Adenosyl-L-methionine + Reduced acceptor <=> (8S)-3',8-Cyclo-7,8-dihydroguanosine 5'-triphosphate + 5'-Deoxyadenosine + L-Methionine + Acceptor (R09394, EC 4.1.99.22). Catalysed by GTP 3',8-cyclase: moaA (DM40_1772), moaA (DM40_5251).
(2) (8S)-3',8-Cyclo-7,8-dihydroguanosine 5'-triphosphate <=> Precursor Z. (8S)-3',8-Cyclo-7,8-dihydroguanosine 5'-triphosphate + H2O <=> Precursor Z + Diphosphate (R11372, EC 4.6.1.17). Catalysed by cyclic pyranopterin monophosphate synthase: moaC (DM40_269).
(3) Precursor Z <=> Molybdopterin. Precursor Z + 2 Thiocarboxy-[sulfur-carrier protein] <=> Molybdopterin + 2 Sulfur-carrier protein (R09395, EC 2.8.1.12). Catalysed by molybdopterin synthase catalytic subunit: DM40_2447, DM40_5252.
(4) Molybdopterin <=> Adenylated molybdopterin. ATP + Molybdopterin <=> Diphosphate + Adenylated molybdopterin (R09726, EC 2.7.7.75). Catalysed by molybdopterin adenylyltransferase: DM40_1740.
(5) Adenylated molybdopterin <=> Molybdoenzyme molybdenum cofactor. Adenylated molybdopterin + Molybdate <=> Molybdoenzyme molybdenum cofactor + AMP + H2O (R09735, EC 2.10.1.1). Catalysed by molybdopterin molybdotransferase: DM40_1770, DM40_2449.

## Adenine ribonucleotide biosynthesis, IMP => ADP,ATP (module M00049, complete in this genome)
(1) IMP <=> N6-(1,2-Dicarboxyethyl)-AMP. GTP + IMP + L-Aspartate <=> GDP + Orthophosphate + N6-(1,2-Dicarboxyethyl)-AMP (R01135, EC 6.3.4.4). Catalysed by adenylosuccinate synthase: purA (DM40_2399), purA (DM40_5454).
(2) N6-(1,2-Dicarboxyethyl)-AMP <=> AMP. N6-(1,2-Dicarboxyethyl)-AMP <=> Fumarate + AMP (R01083, EC 4.3.2.2). Catalysed by adenylosuccinate lyase: purB.
(3) AMP <=> ADP. ATP + AMP <=> 2 ADP (R00127, EC 2.7.4.3). Catalysed by adenylate kinase: adk (DM40_182).
(4) ADP <=> ATP. ATP + NDP <=> ADP + Nucleoside triphosphate (R00331, EC 2.7.4.6). Catalysed by nucleoside-diphosphate kinase: DM40_2413.

## CMP-KDO biosynthesis, ribulose-5P => CMP-KDO (module M00063, complete in this genome)
(1) D-Ribulose 5-phosphate <=> D-Arabinose 5-phosphate. D-Arabinose 5-phosphate <=> D-Ribulose 5-phosphate (R01530, EC 5.3.1.13). Catalysed by arabinose-5-phosphate isomerase: DM40_387, DM40_5693.
(2) D-Arabinose 5-phosphate <=> 3-Deoxy-D-manno-octulosonate 8-phosphate. 3-Deoxy-D-manno-octulosonate 8-phosphate + Orthophosphate <=> Phosphoenolpyruvate + D-Arabinose 5-phosphate + H2O (R03254, EC 2.5.1.55). Catalysed by 2-dehydro-3-deoxyphosphooctonate aldolase (KDO 8-P synthase): kdsA (DM40_2748), kdsA (DM40_5690).
(3) 3-Deoxy-D-manno-octulosonate 8-phosphate <=> 3-Deoxy-D-manno-octulosonate. 3-Deoxy-D-manno-octulosonate 8-phosphate + H2O <=> 3-Deoxy-D-manno-octulosonate + Orthophosphate (R03350, EC 3.1.3.45). Catalysed by 3-deoxy-D-manno-octulosonate 8-phosphate phosphatase (KDO 8-P phosphatase): DM40_388, DM40_5691.
(4) 3-Deoxy-D-manno-octulosonate <=> CMP-3-deoxy-D-manno-octulosonate. CTP + 3-Deoxy-D-manno-octulosonate <=> Diphosphate + CMP-3-deoxy-D-manno-octulosonate (R03351, EC 2.7.7.38). Catalysed by 3-deoxy-manno-octulosonate cytidylyltransferase (CMP-KDO synthetase): kdsB (DM40_181), kdsB (DM40_5692).

## Entner-Doudoroff pathway, glucose-6P => glyceraldehyde-3P + pyruvate (module M00008, complete in this genome)
(1) beta-D-Glucose 6-phosphate <=> D-Glucono-1,5-lactone 6-phosphate. Reaction R02736 (zwf), as in step 1 of module M00004.
(2) D-Glucono-1,5-lactone 6-phosphate <=> 6-Phospho-D-gluconate. Reaction R02035 (pgl, DM40_2825, DM40_2979), as in step 2 of module M00004.
(3) 6-Phospho-D-gluconate <=> 2-Dehydro-3-deoxy-6-phospho-D-gluconate. 6-Phospho-D-gluconate <=> 2-Dehydro-3-deoxy-6-phospho-D-gluconate + H2O (R02036, EC 4.2.1.12). Catalysed by phosphogluconate dehydratase: edd (DM40_1358).
(4) 2-Dehydro-3-deoxy-6-phospho-D-gluconate <=> D-Glyceraldehyde 3-phosphate + Pyruvate (R05605, EC 4.1.2.14). Catalysed by 2-dehydro-3-deoxyphosphogluconate aldolase / (4S)-4-hydroxy-2-oxoglutarate aldolase: eda (DM40_1359).

## Glycine cleavage system (module M00621, complete in this genome)
(1) Glycine + Lipoylprotein <=> [Protein]-S8-aminomethyldihydrolipoyllysine + CO2 (R03425, EC 1.4.4.2). Catalysed by glycine cleavage system P protein (glycine dehydrogenase): gcvP (DM40_917).
(2) [Protein]-S8-aminomethyldihydrolipoyllysine + Tetrahydrofolate <=> Dihydrolipoylprotein + 5,10-Methylenetetrahydrofolate + Ammonia (R04125, EC 2.1.2.10). Catalysed by glycine cleavage system T protein (aminomethyltransferase): gcvT (DM40_919).
(3) Dihydrolipoylprotein <=> Lipoylprotein. Dihydrolipoylprotein + NAD+ <=> Lipoylprotein + NADH + H+ (R03815, EC 1.8.1.4). Catalysed by dihydrolipoyl dehydrogenase: lpdA.
(4) From the substrate of step 2: Glycine + Tetrahydrofolate <=> Ammonia + 5,10-Methylenetetrahydrofolate. Glycine + Tetrahydrofolate + NAD+ <=> 5,10-Methylenetetrahydrofolate + Ammonia + CO2 + NADH + H+ (R01221, EC 1.4.1.27). Catalysed by glycine cleavage system P protein (glycine dehydrogenase): gcvP; dihydrolipoyl dehydrogenase: lpdA; glycine cleavage system T protein (aminomethyltransferase): gcvT; glycine cleavage system H protein: gcvH (DM40_918).

## Catechol ortho-cleavage, catechol => 3-oxoadipate (module M00568, complete in this genome)
(1) Catechol <=> cis,cis-Muconate. Catechol + Oxygen <=> cis,cis-Muconate (R00817, EC 1.13.11.1). Catalysed by catechol 1,2-dioxygenase: catA (DM40_3778), catA (DM40_5136).
(2) cis,cis-Muconate <=> (S)-5-Oxo-2,5-dihydrofuran-2-acetate (R06989, EC 5.5.1.1). Catalysed by muconate cycloisomerase: catB (DM40_3779), catB (DM40_5138).
(3) (S)-5-Oxo-2,5-dihydrofuran-2-acetate <=> 2-Oxo-2,3-dihydrofuran-5-acetate (R06990, EC 5.3.3.4). Catalysed by muconolactone D-isomerase: catC (DM40_3777), catC (DM40_5137).
(4) 2-Oxo-2,3-dihydrofuran-5-acetate <=> 3-Oxoadipate. 2-Oxo-2,3-dihydrofuran-5-acetate + H2O <=> 3-Oxoadipate (R02991, EC 3.1.1.24). Catalysed by 3-oxoadipate enol-lactonase: pcaD (DM40_3454), DM40_5389.

## Leucine biosynthesis, 2-oxoisovalerate => 2-oxoisocaproate (module M00432, complete in this genome)
(1) 3-Methyl-2-oxobutanoic acid + Acetyl-CoA <=> alpha-Isopropylmalate. alpha-Isopropylmalate + CoA <=> Acetyl-CoA + 3-Methyl-2-oxobutanoic acid + H2O (R01213, EC 2.3.3.13). Catalysed by 2-isopropylmalate synthase: leuA (DM40_2910), leuA (DM40_414).
(2) alpha-Isopropylmalate => (2R,3S)-3-Isopropylmalate. alpha-Isopropylmalate <=> 2-Isopropylmaleate + H2O (R03968, EC 4.2.1.33). Catalysed by 3-isopropylmalate/(R)-2-methylmalate dehydratase large subunit: leuC (DM40_3953); 3-isopropylmalate/(R)-2-methylmalate dehydratase small subunit: leuD (DM40_3954). Then: (2R,3S)-3-Isopropylmalate <=> 2-Isopropylmaleate + H2O (R04001, EC 4.2.1.33). Catalysed by 3-isopropylmalate/(R)-2-methylmalate dehydratase large subunit: leuC; 3-isopropylmalate/(R)-2-methylmalate dehydratase small subunit: leuD.
(3) (2R,3S)-3-Isopropylmalate <=> 4-Methyl-2-oxopentanoate. (2R,3S)-3-Isopropylmalate + NAD+ <=> (2S)-2-Isopropyl-3-oxosuccinate + NADH + H+ (R04426, EC 1.1.1.85). Catalysed by 3-isopropylmalate dehydrogenase: leuB (DM40_3955). Then: 4-Methyl-2-oxopentanoate + CO2 <=> (2S)-2-Isopropyl-3-oxosuccinate (R01652). Non-enzymatic.

## Fatty acid biosynthesis, initiation (module M00082, complete in this genome)
(1) Acetyl-CoA <=> Malonyl-CoA. ATP + Acetyl-CoA + HCO3- <=> ADP + Orthophosphate + Malonyl-CoA (R00742, EC 6.4.1.2). Catalysed by acetyl-CoA carboxylase, biotin carboxylase subunit: accC (DM40_1309); acetyl-CoA carboxylase carboxyl transferase subunit alpha: accA (DM40_2716); acetyl-CoA carboxylase carboxyl transferase subunit beta: accD (DM40_3963); acetyl-CoA carboxylase biotin carboxyl carrier protein: accB (DM40_1310).
(2) Malonyl-CoA <=> Malonyl-[acyl-carrier protein]. Malonyl-CoA + Acyl-carrier protein <=> CoA + Malonyl-[acyl-carrier protein] (R01626, EC 2.3.1.39). Catalysed by [acyl-carrier-protein] S-malonyltransferase: fabD (DM40_1784), mdcH (DM40_1929).
(3) From the substrate of step 1: Acetyl-CoA <=> Acetyl-[acyl-carrier protein]. Reaction R01624.
(4) Acetyl-[acyl-carrier protein] + Malonyl-[acyl-carrier protein] <=> Acetoacetyl-[acp]. Reaction R04355 (fabF), as in step 1 of module M00083.
* Alternative to steps 3-4: Acetyl-CoA + Malonyl-[acyl-carrier protein] <=> Acetoacetyl-[acp]. Acetyl-CoA + Malonyl-[acyl-carrier protein] <=> Acetoacetyl-[acp] + CoA + CO2 (R10707, EC 2.3.1.180). Catalysed by 3-oxoacyl-[acyl-carrier-protein] synthase III: fabH (DM40_1783).

## dTDP-L-Rha biosynthesis, Glc-1P => dTDP-L-Rha (module M00793, complete in this genome)
(1) D-Glucose 1-phosphate <=> dTDP-glucose. dTTP + D-Glucose 1-phosphate <=> Diphosphate + dTDP-glucose (R02328, EC 2.7.7.24). Catalysed by glucose-1-phosphate thymidylyltransferase: rfbA (DM40_1538).
(2) dTDP-glucose <=> dTDP-4-oxo-6-deoxy-D-glucose. dTDP-glucose <=> dTDP-4-oxo-6-deoxy-D-glucose + H2O (R06513, EC 4.2.1.46). Catalysed by dTDP-glucose 4,6-dehydratase: rfbB (DM40_1537).
(3) dTDP-4-oxo-6-deoxy-D-glucose <=> dTDP-4-dehydro-beta-L-rhamnose (R06514, EC 5.1.3.13). Catalysed by dTDP-4-dehydrorhamnose 3,5-epimerase: rfbC (DM40_1539).
(4) dTDP-4-dehydro-beta-L-rhamnose <=> dTDP-L-rhamnose. dTDP-L-rhamnose + NADP+ <=> dTDP-4-dehydro-beta-L-rhamnose + NADPH + H+ (R02777, EC 1.1.1.133). Catalysed by dTDP-4-dehydrorhamnose reductase: rfbD (DM40_1540), mat2B (DM40_5645).

## Lipoic acid biosynthesis, plants and bacteria, octanoyl-ACP => dihydrolipoyl-E2/H (module M00881, complete in this genome)
(1) Octanoyl-[acp] <=> [Lipoyl-carrier protein E2]-N6-octanoyl-L-lysine. Octanoyl-[acp] + Lipoyl-carrier protein E2 <=> [Lipoyl-carrier protein E2]-N6-octanoyl-L-lysine + Acyl-carrier protein (R12427, EC 2.3.1.181). Catalysed by lipoyl(octanoyl) transferase: lipB (DM40_488).
(2) [Lipoyl-carrier protein E2]-N6-octanoyl-L-lysine <=> Enzyme N6-(dihydrolipoyl)lysine. [Lipoyl-carrier protein E2]-N6-octanoyl-L-lysine + [Fe-S] cluster scaffold protein carrying a [4Fe-4S]2+ cluster + 2 S-Adenosyl-L-methionine + 2 Reduced [2Fe-2S] ferredoxin + 8 H+ <=> Enzyme N6-(dihydrolipoyl)lysine + [Fe-S] cluster scaffold protein + 2 Hydrogen sulfide + 4 Fe2+ + 2 L-Methionine + 2 5'-Deoxyadenosine + 2 Oxidized [2Fe-2S] ferredoxin (R12423, EC 2.8.1.8). Catalysed by lipoyl synthase: lipA (DM40_2434), lipA (DM40_487).
(3) From the substrate of step 1: Octanoyl-[acp] <=> [Glycine cleavage system H]-N6-octanoyl-L-lysine. Octanoyl-[acp] + Glycine cleavage system H <=> [Glycine cleavage system H]-N6-octanoyl-L-lysine + Acyl-carrier protein (R12428, EC 2.3.1.181). Catalysed by lipoyl(octanoyl) transferase: lipB.
(4) [Glycine cleavage system H]-N6-octanoyl-L-lysine <=> Dihydrolipoylprotein. [Glycine cleavage system H]-N6-octanoyl-L-lysine + [Fe-S] cluster scaffold protein carrying a [4Fe-4S]2+ cluster + 2 S-Adenosyl-L-methionine + 2 Reduced [2Fe-2S] ferredoxin + 8 H+ <=> Dihydrolipoylprotein + [Fe-S] cluster scaffold protein + 2 Hydrogen sulfide + 4 Fe2+ + 2 L-Methionine + 2 5'-Deoxyadenosine + 2 Oxidized [2Fe-2S] ferredoxin (R12424, EC 2.8.1.8). Catalysed by lipoyl synthase: lipA.

## Hydroxyproline degradation, trans-4-hydroxy-L-proline => 2-oxoglutarate (module M00948, complete in this genome)
(1) Hydroxyproline <=> cis-4-Hydroxy-D-proline (R03296, EC 5.1.1.8). Catalysed by 4-hydroxyproline epimerase: DM40_4178.
(2) cis-4-Hydroxy-D-proline <=> 1-Pyrroline-4-hydroxy-2-carboxylate. cis-4-Hydroxy-D-proline + Acceptor <=> 1-Pyrroline-4-hydroxy-2-carboxylate + Reduced acceptor (R11428, EC 1.5.99.-). Catalysed by D-hydroxyproline dehydrogenase subunit beta: DM40_4179; D-hydroxyproline dehydrogenase subunit alpha: DM40_4181; D-hydroxyproline dehydrogenase subunit gamma: DM40_4180.
(3) 1-Pyrroline-4-hydroxy-2-carboxylate <=> 2,5-Dioxopentanoate. 1-Pyrroline-4-hydroxy-2-carboxylate + H2O <=> 2,5-Dioxopentanoate + Ammonia (R02280, EC 3.5.4.22). Catalysed by 1-pyrroline-4-hydroxy-2-carboxylate deaminase: dapA (DM40_5658).
(4) 2,5-Dioxopentanoate <=> 2-Oxoglutarate. 2,5-Dioxopentanoate + NADP+ + H2O <=> 2-Oxoglutarate + NADPH + H+ (R00264, EC 1.2.1.26, 1.2.1.3). Catalysed by aldehyde dehydrogenase (NAD+): DM40_2368, DM40_4056, DM40_52, DM40_5489, DM40_5510, DM40_5514, DM40_5583, DM40_5815; 2,5-dioxopentanoate dehydrogenase: DM40_3166, DM40_4176, DM40_5654.

## Guanine ribonucleotide degradation, GMP => Urate (module M00959, complete in this genome)
(1) GMP <=> Guanosine. GMP + H2O <=> Guanosine + Orthophosphate (R01227, EC 3.1.3.5). Catalysed by 5'/3'-nucleotidase: surE.
(2) Guanosine <=> Guanine. Guanosine + Orthophosphate <=> Guanine + alpha-D-Ribose 1-phosphate (R02147, EC 2.4.2.1). Catalysed by purine-nucleoside/S-methyl-5'-thioadenosine phosphorylase / adenosine deaminase: DM40_2390; purine/pyrimidine-nucleoside phosphorylase: DM40_4552.
(3) Guanine <=> Xanthine. Guanine + H2O <=> Xanthine + Ammonia (R01676, EC 3.5.4.3). Catalysed by guanine deaminase: guaD (DM40_1677).
(4) Xanthine <=> Urate. Reaction R02103 (DM40_551, DM40_552, DM40_5294, xdhA, xdhB, DM40_4445, DM40_553), as in step 7 of module M00958.

## Ectoine degradation, ectoine => aspartate (module M00919, complete in this genome)
(1) Ectoine <=> N(alpha)-Acetyl-L-2,4-diaminobutyrate. Ectoine + H2O <=> N(alpha)-Acetyl-L-2,4-diaminobutyrate (R09800, EC 3.5.4.44). Catalysed by ectoine hydrolase: eutD (DM40_5477).
(2) N(alpha)-Acetyl-L-2,4-diaminobutyrate <=> L-2,4-Diaminobutanoate. N(alpha)-Acetyl-L-2,4-diaminobutyrate + H2O <=> L-2,4-Diaminobutanoate + Acetate (R09801, EC 3.5.1.125). Catalysed by N2-acetyl-L-2,4-diaminobutanoate deacetylase: eutE (DM40_5478).
(3) L-2,4-Diaminobutanoate <=> L-Aspartate 4-semialdehyde. L-Glutamate + L-Aspartate 4-semialdehyde <=> 2-Oxoglutarate + L-2,4-Diaminobutanoate (R06977, EC 2.6.1.76). Catalysed by L-2,4-diaminobutyrate transaminase: DM40_5481.
(4) L-Aspartate 4-semialdehyde <=> L-Aspartate. L-Aspartate 4-semialdehyde + NAD+ + H2O <=> L-Aspartate + NADH + H+ (R09805, EC 1.2.1.-). Catalysed by aspartate-semialdehyde dehydrogenase: DM40_5480.

## GDP-DDmanHep biosynthesis, sedoheptulose-7P => GDP-DDmanHep (module M01028, complete in this genome)
(1) Sedoheptulose 7-phosphate <=> D-glycero-alpha-D-manno-Heptose 7-phosphate (R09769, EC 5.3.1.28). Catalysed by D-sedoheptulose 7-phosphate isomerase: gmhA, DM40_994.
(2) D-glycero-alpha-D-manno-Heptose 7-phosphate <=> D-glycero-alpha-D-manno-Heptose 1,7-bisphosphate. D-glycero-alpha-D-manno-Heptose 7-phosphate + ATP <=> D-glycero-alpha-D-manno-Heptose 1,7-bisphosphate + ADP (R09770, EC 2.7.1.168). Catalysed by D-glycero-alpha-D-manno-heptose-7-phosphate kinase: DM40_4219.
(3) D-glycero-alpha-D-manno-Heptose 1,7-bisphosphate <=> D-glycero-alpha-D-manno-Heptose 1-phosphate. D-glycero-alpha-D-manno-Heptose 1,7-bisphosphate + H2O <=> D-glycero-alpha-D-manno-Heptose 1-phosphate + Orthophosphate (R09771, EC 3.1.3.83). Catalysed by D-glycero-D-manno-heptose 1,7-bisphosphate phosphatase: DM40_320, gmhB, DM40_5226.
(4) D-glycero-alpha-D-manno-Heptose 1-phosphate <=> GDP-D-glycero-alpha-D-manno-heptose. D-glycero-alpha-D-manno-Heptose 1-phosphate + GTP <=> GDP-D-glycero-alpha-D-manno-heptose + Diphosphate (R09772, EC 2.7.7.71). Catalysed by D-glycero-alpha-D-manno-heptose 1-phosphate guanylyltransferase: DM40_4221.

## UDP-MurNAc biosynthesis, anhMurNAc => UDP-MurNAc (module M00996, complete in this genome)
(1) 1,6-Anhydro-N-acetyl-beta-muramate <=> N-Acetylmuramic acid 6-phosphate. ATP + 1,6-Anhydro-N-acetyl-beta-muramate + H2O <=> ADP + N-Acetylmuramic acid 6-phosphate (R12755, EC 2.7.1.170). Catalysed by anhydro-N-acetylmuramic acid kinase: DM40_1379.
(2) N-Acetylmuramic acid 6-phosphate <=> N-Acetylmuramate. N-Acetylmuramic acid 6-phosphate + H2O <=> N-Acetylmuramate + Orthophosphate (R11785, EC 3.1.3.105). Catalysed by N-acetyl-D-muramate 6-phosphate phosphatase: gph (DM40_1698).
(3) N-Acetylmuramate <=> N-Acetylmuramic acid alpha-1-phosphate. N-Acetylmuramate + ATP <=> N-Acetylmuramic acid alpha-1-phosphate + ADP (R11024, EC 2.7.1.221). Catalysed by N-acetylmuramate 1-kinase: DM40_329.
(4) N-Acetylmuramic acid alpha-1-phosphate <=> UDP-N-acetylmuramate. N-Acetylmuramic acid alpha-1-phosphate + UTP <=> UDP-N-acetylmuramate + Diphosphate (R11025, EC 2.7.7.99). Catalysed by N-acetyl-alpha-D-muramate 1-phosphate uridylyltransferase: DM40_330.

## Serine biosynthesis, glycerate-3P => serine (module M00020, complete in this genome)
(1) 3-Phospho-D-glycerate <=> 3-Phosphonooxypyruvate. 3-Phospho-D-glycerate + NAD+ <=> 3-Phosphonooxypyruvate + NADH + H+ (R01513, EC 1.1.1.95). Catalysed by D-3-phosphoglycerate dehydrogenase / 2-oxoglutarate reductase: DM40_4971, DM40_734.
(2) 3-Phosphonooxypyruvate <=> O-Phospho-L-serine. O-Phospho-L-serine + 2-Oxoglutarate <=> 3-Phosphonooxypyruvate + L-Glutamate (R04173, EC 2.6.1.52). Catalysed by phosphoserine aminotransferase: serC (DM40_1703).
(3) O-Phospho-L-serine <=> L-Serine. O-Phospho-L-serine + H2O <=> L-Serine + Orthophosphate (R00582, EC 3.1.3.3). Catalysed by phosphoserine phosphatase: serB (DM40_2380).

## Phenylalanine biosynthesis, chorismate => phenylpyruvate => phenylalanine (module M00024, complete in this genome)
(1) Chorismate <=> Prephenate (R01715, EC 5.4.99.5). Catalysed by chorismate mutase: DM40_1665; chorismate mutase / prephenate dehydratase: pheA (DM40_1704).
(2) Prephenate <=> Phenylpyruvate. Prephenate <=> Phenylpyruvate + H2O + CO2 (R01373, EC 4.2.1.51, 4.2.1.91). Catalysed by cyclohexadienyl dehydratase: DM40_886; chorismate mutase / prephenate dehydratase: pheA.
(3) Phenylpyruvate <=> L-Phenylalanine. L-Phenylalanine + 2-Oxoglutarate <=> Phenylpyruvate + L-Glutamate (R00694, EC 2.6.1.57, 2.6.1.9). Catalysed by histidinol-phosphate aminotransferase: hisC; aromatic-amino-acid transaminase: tyrB, DM40_2856, DM40_4344.

## Proline biosynthesis, glutamate => proline (module M00015, complete in this genome)
(1) L-Glutamate <=> L-Glutamyl 5-phosphate. ATP + L-Glutamate <=> ADP + L-Glutamyl 5-phosphate (R00239, EC 2.7.2.11). Catalysed by glutamate 5-kinase: proB (DM40_1291).
(2) L-Glutamyl 5-phosphate <=> L-Glutamate 5-semialdehyde. L-Glutamate 5-semialdehyde + Orthophosphate + NADP+ <=> L-Glutamyl 5-phosphate + NADPH + H+ (R03313, EC 1.2.1.41). Catalysed by glutamate-5-semialdehyde dehydrogenase: proA (DM40_1355).
(3) L-Glutamate 5-semialdehyde <=> (S)-1-Pyrroline-5-carboxylate. L-Glutamate 5-semialdehyde <=> (S)-1-Pyrroline-5-carboxylate + H2O (R03314). Non-enzymatic.
(4) (S)-1-Pyrroline-5-carboxylate <=> L-Proline. L-Proline + NADP+ <=> (S)-1-Pyrroline-5-carboxylate + NADPH + H+ (R01251, EC 1.5.1.2). Catalysed by pyrroline-5-carboxylate reductase: proC (DM40_1422).

## Acylglycerol degradation (module M00098, complete in this genome)
(1) Triacylglycerol <=> 1,2-Diacyl-sn-glycerol. Triacylglycerol + H2O <=> 1,2-Diacyl-sn-glycerol + Fatty acid (R02250, EC 3.1.1.3). Catalysed by triacylglycerol lipase: lipA (DM40_3924).
(2) 1,2-Diacyl-sn-glycerol <=> 1-Acylglycerol. 1,2-Diacyl-sn-glycerol + H2O <=> 1-Acylglycerol + Fatty acid (R02687, EC 3.1.1.3). Catalysed by triacylglycerol lipase: lipA.
(3) 1-Acylglycerol <=> Glycerol. 1-Acylglycerol + H2O <=> Glycerol + Fatty acid (R01351, EC 3.1.1.23). Catalysed by acylglycerol lipase: DM40_1719.

## UDP-Glc biosynthesis, Glc => UDP-Glc (module M00549, complete in this genome)
(1) alpha-D-Glucose <=> alpha-D-Glucose 6-phosphate. Reaction R01786 (glk), as in step 1 of module M00001.
(2) alpha-D-Glucose 6-phosphate <=> D-Glucose 1-phosphate. D-Glucose 1-phosphate <=> alpha-D-Glucose 6-phosphate (R00959, EC 5.4.2.2). Catalysed by phosphomannomutase / phosphoglucomutase: DM40_1564.
(3) D-Glucose 1-phosphate <=> UDP-glucose. UTP + D-Glucose 1-phosphate <=> Diphosphate + UDP-glucose (R00289, EC 2.7.7.9). Catalysed by UTP--glucose-1-phosphate uridylyltransferase: galU (DM40_2065), galU (DM40_3977), galU (DM40_5697).

## Betaine biosynthesis, choline => betaine (module M00555, complete in this genome)
(1) Choline <=> Betaine aldehyde. Choline + Acceptor <=> Betaine aldehyde + Reduced acceptor (R01025, EC 1.1.99.1). Catalysed by choline dehydrogenase: betA (DM40_3026).
(2) Betaine aldehyde <=> Betaine. Betaine aldehyde + NAD+ + H2O <=> Betaine + NADH + 2 H+ (R02565, EC 1.2.1.8). Catalysed by betaine-aldehyde dehydrogenase: betB (DM40_3025), DM40_3559. Alternatively: Betaine aldehyde + NADP+ + H2O <=> Betaine + NADPH + 2 H+ (R02566, EC 1.2.1.8). Catalysed by betaine-aldehyde dehydrogenase: betB, DM40_3559.

## Phosphatidylcholine (PC) biosynthesis, PE => PC (module M00091, complete in this genome)
(1) Phosphatidylethanolamine <=> Phosphatidyl-N-methylethanolamine. S-Adenosyl-L-methionine + Phosphatidylethanolamine <=> S-Adenosyl-L-homocysteine + Phosphatidyl-N-methylethanolamine (R02056, EC 2.1.1.17). Catalysed by phosphatidylethanolamine/phosphatidyl-N-methylethanolamine N-methyltransferase: DM40_3551.
(2) Phosphatidyl-N-methylethanolamine <=> Phosphatidyl-N-dimethylethanolamine. S-Adenosyl-L-methionine + Phosphatidyl-N-methylethanolamine <=> S-Adenosyl-L-homocysteine + Phosphatidyl-N-dimethylethanolamine (R03424, EC 2.1.1.71). Catalysed by phosphatidylethanolamine/phosphatidyl-N-methylethanolamine N-methyltransferase: DM40_3551.
(3) Phosphatidyl-N-dimethylethanolamine <=> Phosphatidylcholine. S-Adenosyl-L-methionine + Phosphatidyl-N-dimethylethanolamine <=> S-Adenosyl-L-homocysteine + Phosphatidylcholine (R01320, EC 2.1.1.71). Catalysed by phosphatidylethanolamine/phosphatidyl-N-methylethanolamine N-methyltransferase: DM40_3551.

## Phosphatidylethanolamine (PE) biosynthesis, PA => PS => PE (module M00093, complete in this genome)
(1) Phosphatidate <=> CDP-diacylglycerol. CTP + Phosphatidate <=> Diphosphate + CDP-diacylglycerol (R01799, EC 2.7.7.41). Catalysed by phosphatidate cytidylyltransferase: DM40_2000, DM40_2651.
(2) CDP-diacylglycerol <=> Phosphatidylserine. CDP-diacylglycerol + L-Serine <=> CMP + Phosphatidylserine (R01800, EC 2.7.8.8). Catalysed by CDP-diacylglycerol---serine O-phosphatidyltransferase: pssA (DM40_2911).
(3) Phosphatidylserine <=> Phosphatidylethanolamine. Phosphatidylserine <=> Phosphatidylethanolamine + CO2 (R02055, EC 4.1.1.65). Catalysed by phosphatidylserine decarboxylase: DM40_2912, DM40_5167.

## Arginine biosynthesis, ornithine => arginine (module M00844, complete in this genome)
(1) Carbamoyl phosphate + L-Ornithine <=> L-Citrulline. Carbamoyl phosphate + L-Ornithine <=> Orthophosphate + L-Citrulline (R01398, EC 2.1.3.3). Catalysed by ornithine carbamoyltransferase: argF (DM40_188).
(2) L-Citrulline + L-Aspartate <=> N-(L-Arginino)succinate. ATP + L-Citrulline + L-Aspartate <=> AMP + Diphosphate + N-(L-Arginino)succinate (R01954, EC 6.3.4.5). Catalysed by argininosuccinate synthase: argG (DM40_3732).
(3) N-(L-Arginino)succinate <=> L-Arginine + Fumarate. N-(L-Arginino)succinate <=> Fumarate + L-Arginine (R01086, EC 4.3.2.1). Catalysed by argininosuccinate lyase: argH (DM40_65).

## Glycogen biosynthesis, glucose-1P => glycogen/starch (module M00854, complete in this genome)
(1) D-Glucose 1-phosphate <=> UDP-glucose. Reaction R00289 (galU), as in step 3 of module M00549.
(2) UDP-glucose <=> Amylose. UDP-glucose + Amylose <=> UDP + Amylose (R00292, EC 2.4.1.11). Catalysed by glycogen synthase: DM40_4227.
(3) From the substrate of step 1: D-Glucose 1-phosphate <=> ADP-glucose. Reaction R00948.
(4) ADP-glucose <=> Amylose. Reaction R02421.
(5) Amylose <=> Starch (R02110, EC 2.4.1.18). Catalysed by 1,4-alpha-glucan branching enzyme: glgB (DM40_5156).

## GDP-Man biosynthesis, Fru-6P => GDP-Man (module M01000, complete in this genome)
(1) D-Fructose 6-phosphate <=> D-Mannose 6-phosphate. D-Mannose 6-phosphate <=> D-Fructose 6-phosphate (R00772, EC 5.3.1.8). Catalysed by mannose-1-phosphate guanylyltransferase / mannose-6-phosphate isomerase: DM40_1552, DM40_3834, DM40_4231.
(2) D-Mannose 6-phosphate <=> D-Mannose 1-phosphate (R01818, EC 5.4.2.8). Catalysed by phosphomannomutase / phosphoglucomutase: DM40_1564.
(3) D-Mannose 1-phosphate <=> GDP-mannose. GTP + D-Mannose 1-phosphate <=> Diphosphate + GDP-mannose (R00885, EC 2.7.7.13). Catalysed by mannose-1-phosphate guanylyltransferase / mannose-6-phosphate isomerase: DM40_1552, DM40_3834, DM40_4231.

## GDP-6-deoxy-Tal biosynthesis, GDP-Man => GDP-6-deoxy-Tal (module M01019, complete in this genome)
(1) GDP-mannose <=> GDP-4-dehydro-6-deoxy-D-mannose. GDP-mannose <=> GDP-4-dehydro-6-deoxy-D-mannose + H2O (R00888, EC 4.2.1.47). Catalysed by GDPmannose 4,6-dehydratase: gmd (DM40_1543), gmd (DM40_3970).
(2) GDP-4-dehydro-6-deoxy-D-mannose <=> GDP-6-deoxy-D-talose. GDP-6-deoxy-D-talose + NAD+ <=> GDP-4-dehydro-6-deoxy-D-mannose + NADH + H+ (R03396, EC 1.1.1.135). Catalysed by GDP-6-deoxy-D-talose 4-dehydrogenase: DM40_1542, DM40_3969. Alternatively: GDP-6-deoxy-D-talose + NADP+ <=> GDP-4-dehydro-6-deoxy-D-mannose + NADPH + H+ (R03398, EC 1.1.1.135). Catalysed by GDP-6-deoxy-D-talose 4-dehydrogenase: DM40_1542, DM40_3969.

## Glutathione biosynthesis, glutamate => glutathione (module M00118, complete in this genome)
(1) L-Glutamate <=> gamma-L-Glutamyl-L-cysteine. ATP + L-Glutamate + L-Cysteine <=> ADP + Orthophosphate + gamma-L-Glutamyl-L-cysteine (R00894, EC 6.3.2.2). Catalysed by glutamate---cysteine ligase: gshA (DM40_466), gshA (DM40_745); glutamate---cysteine ligase / carboxylate-amine ligase: ybdK (DM40_846).
(2) gamma-L-Glutamyl-L-cysteine <=> Glutathione. ATP + gamma-L-Glutamyl-L-cysteine + Glycine <=> ADP + Orthophosphate + Glutathione (R00497, EC 6.3.2.3). Catalysed by glutathione synthase: gshB (DM40_465).

## Anthranilate degradation, anthranilate => catechol (module M00637, complete in this genome)
(1) Anthranilate <=> Catechol. Anthranilate + Oxygen + NADH + H+ <=> Catechol + Ammonia + CO2 + NAD+ (R00823, EC 1.14.12.1). Catalysed by anthranilate 1,2-dioxygenase large subunit: DM40_3782; anthranilate 1,2-dioxygenase small subunit: DM40_3783; anthranilate 1,2-dioxygenase ferredoxin component: DM40_3784; anthranilate 1,2-dioxygenase ferredoxin reductase component: thcD (DM40_3785). Alternatively: Anthranilate + Oxygen + NADPH + H+ <=> Catechol + Ammonia + CO2 + NADP+ (R00825, EC 1.14.12.1). Catalysed by anthranilate 1,2-dioxygenase large subunit: DM40_3782; anthranilate 1,2-dioxygenase small subunit: DM40_3783; anthranilate 1,2-dioxygenase ferredoxin component: DM40_3784; anthranilate 1,2-dioxygenase ferredoxin reductase component: thcD.

## Phosphate acetyltransferase-acetate kinase pathway, acetyl-CoA => acetate (module M00579, complete in this genome)
(1) Acetyl-CoA <=> Acetyl phosphate. Acetyl-CoA + Orthophosphate <=> CoA + Acetyl phosphate (R00230, EC 2.3.1.8). Catalysed by phosphate acetyltransferase: DM40_4417.
(2) Acetyl phosphate <=> Acetate. ATP + Acetate <=> ADP + Acetyl phosphate (R00315, EC 2.7.2.1). Catalysed by acetate kinase: ackA (DM40_4422).

## Proline degradation, proline => glutamate (module M00970, complete in this genome)
(1) L-Proline <=> (S)-1-Pyrroline-5-carboxylate. L-Proline + Quinone <=> (S)-1-Pyrroline-5-carboxylate + Hydroquinone (R01253, EC 1.5.5.2). Catalysed by RHH-type transcriptional regulator, proline utilization regulon repressor / proline dehydrogenase / delta 1-pyrroline-5-carboxylate dehydrogenase: DM40_889.
(2) (S)-1-Pyrroline-5-carboxylate <=> L-Glutamate 5-semialdehyde. L-Glutamate 5-semialdehyde <=> (S)-1-Pyrroline-5-carboxylate + H2O (R03314). Non-enzymatic.
(3) L-Glutamate 5-semialdehyde <=> L-Glutamate. L-Glutamate 5-semialdehyde + NADP+ + H2O <=> L-Glutamate + NADPH + H+ (R13148, EC 1.2.1.88). Catalysed by RHH-type transcriptional regulator, proline utilization regulon repressor / proline dehydrogenase / delta 1-pyrroline-5-carboxylate dehydrogenase: DM40_889.

## Cobalamin biosynthesis, anaerobic, uroporphyrinogen III => sirohydrochlorin => cobyrinate a,c-diamide (module M00924, partly present)
(1) Uroporphyrinogen III <=> Precorrin 2. 2 S-Adenosyl-L-methionine + Uroporphyrinogen III <=> 2 S-Adenosyl-L-homocysteine + Precorrin 2 (R03194, EC 2.1.1.107). Catalysed by uroporphyrin-III C-methyltransferase: cobA (DM40_108), cobA (DM40_2286), cobA (DM40_4522); uroporphyrinogen III methyltransferase / synthase: DM40_56.
(2) Precorrin 2 <=> Sirohydrochlorin. Reaction R03947.
(3) Sirohydrochlorin <=> Cobalt-sirohydrochlorin. Sirohydrochlorin + Cobalt ion <=> Cobalt-sirohydrochlorin + 2 H+ (R05807, EC 4.99.1.3). Catalysed by sirohydrochlorin cobaltochelatase: DM40_107.
(4) Cobalt-sirohydrochlorin <=> Cobalt-factor III. Cobalt-sirohydrochlorin + S-Adenosyl-L-methionine <=> Cobalt-factor III + S-Adenosyl-L-homocysteine (R05808, EC 2.1.1.151). Catalysed by precorrin-2/cobalt-factor-2 C20-methyltransferase: cobI (DM40_2295).
